One subsystem of AGORA2 Yersinia enterocolitica IP2222, a genome-scale metabolic model of Yersinia enterocolitica IP2222, version 2.01: 196 reactions and 74 genes (part 1 of 2).

reaction | equation | compartment | EC | gene rule | PMID
CDPcholine:1-alkenyl-2-acylglycerol cholinephosphotransferase | 1-Alkenyl-2-acylglycerol + CDPcholine <=> Choline plasmalogen + CMP + H+ | cytosol | - | WP_019082797.1 | -
Acetyl-CoA:1-alkyl-sn-glycero-3-phosphate 2-O-acetyltransferase | 1-alkyl-sn-glycerol 3-phosphate(1-) + Acetyl-CoA + H+ <=> 2-Acetyl-1-alkyl-sn-glycero-3-phosphate + CoA | cytosol | - | YEPO36_RS07705 or WP_019082993.1 | -
14-methyl-hexa-decanoyl-ACP[acyl-carrier-protein] transferase | 14-methyl-hexa-decanoyl-ACP + CoA <=> acyl carrier protein + fa12coa,Anteiso-C17:0 CoA Anteisoheptadecanoyl-CoA | cytosol | 2.3.1.180 | WP_019079800.1 or YEPO36_RS11570 | -
2-methylbutanoyl-CoA[acyl-carrier-protein] transferase | 2-methylbutanoyl-CoA(4-) + acyl carrier protein <=> 2-methylbutanoyl-ACP,2-methylbutyryl-ACP + CoA | cytosol | 2.3.1.180 | WP_019079800.1 or YEPO36_RS11570 | -
12-methyl-tetra-decanoyl-ACP[acyl-carrier-protein] transferase | 12-methyl-tetra-decanoyl-ACP + CoA <=> acyl carrier protein + fa4coa,Anteiso-C15:0 CoA Anteisopentadecanoyl-CoA | cytosol | 2.3.1.180 | YEPO36_RS11570 or WP_019079800.1 | -
2-methylpropionyl-CoA[acyl-carrier-protein] transferase | acyl carrier protein + isobutyryl-CoA(4-) <=> 2-methylpropionyl-ACP,isobutyryl-ACP + CoA | cytosol | 2.3.1.180 | YEPO36_RS11570 or WP_019079800.1 | -
14-methyl-pentadecanoyl-ACP[acyl-carrier-protein] transferase | 14-methyl-pentadecanoyl-ACP + CoA <=> acyl carrier protein + fa6coa,Iso-C16:0 CoA Isohexadecanoyl-CoA | cytosol | 2.3.1.180 | WP_019079800.1 or YEPO36_RS11570 | -
15-methyl-hexa-decanoyl-ACP[acyl-carrier-protein] transferase | 15-methyl-hexa-decanoyl-ACP + CoA <=> acyl carrier protein + fa11coa, Iso-C17:0 CoA Isoheptadecanoyl-CoA | cytosol | 2.3.1.180 | WP_019079800.1 or YEPO36_RS11570 | -
13-methyl-tetra-decanoyl-ACP[acyl-carrier-protein] transferase | 13-methyl-tetra-decanoyl-ACP + CoA <=> acyl carrier protein + fa3coa,Iso-C15:0 CoA Isopentadecanoyl-CoA | cytosol | 2.3.1.180 | WP_019079800.1 or YEPO36_RS11570 | -
12-methyl-tridecanoyl-ACP[acyl-carrier-protein] transferase | 12-methyl-tridecanoyl-ACP + CoA <=> acyl carrier protein + fa1coa,Iso-C14:0 CoA Isotetradecanoyl-CoA | cytosol | 2.3.1.180 | WP_019079800.1 or YEPO36_RS11570 | -
3-methylbutanoyl-CoA[acyl-carrier-protein] transferase | acyl carrier protein + Isovaleryl-CoA <=> 3-methylbutanoyl-ACP,isovaleryl-ACP + CoA | cytosol | 2.3.1.180 | WP_019079800.1 or YEPO36_RS11570 | -
hexadecanoyl-ACP[acyl-carrier-protein] transferase | CoA + Palmitoyl-ACP (n-C16:0ACP) <=> acyl carrier protein + Palmitoyl-CoA (n-C16:0CoA) | cytosol | 2.3.1.180 | YEPO36_RS11570 or WP_019079800.1 | -
stearyl-ACP[acyl-carrier-protein] transferase | CoA + Octadecanoyl-ACP (n-C18:0ACP) <=> acyl carrier protein + Stearoyl-CoA (n-C18:0CoA) | cytosol | 2.3.1.180 | WP_019079800.1 or YEPO36_RS11570 | -
tetradecanoyl-ACP[acyl-carrier-protein] transferase | CoA + Myristoyl-ACP (n-C14:0ACP) <=> acyl carrier protein + Tetradecanoyl-CoA (n-C14:0CoA) | cytosol | 2.3.1.180 | YEPO36_RS11570 or WP_019079800.1 | -
myristoyl-1-acylglycerol-3-phosphate O-acyltransferase | 1-tetradecanoyl-sn-glycerol 3-phosphate + Tetradecanoyl-CoA (n-C14:0CoA) => CoA + 1,2-ditetradecanoyl-sn-glycerol 3-phosphate | cytosol | 2.3.1.51 | WP_019079110.1 or WP_019083868.1 or YEPO36_RS01415 | -
CDP-diacylglycerol synthetase (n-C14:0) | CTP + H+ + 1,2-ditetradecanoyl-sn-glycerol 3-phosphate => CDP-1,2-ditetradecanoylglycerol + Diphosphate | cytosol | 2.7.7.41 | WP_019078904.1 or YEPO36_RS02810 | -
CDP-Diacylglycerol pyrophostatase (n-C14:0) | CDP-1,2-ditetradecanoylglycerol + H2O => CMP + 2 H+ + 1,2-ditetradecanoyl-sn-glycerol 3-phosphate | cytosol | 3.6.1.26 | YEPO36_RS18730 | -
Phosphatidylglycerol synthase (n-C14:0) | CDP-1,2-ditetradecanoylglycerol + Glycerol 3-phosphate => CMP + H+ + Phosphatidylglycerophosphate (ditetradecanoyl, n-C14:0) | cytosol | 2.7.8.5 | YEPO36_RS07110 or WP_019080796.1 | -
phosphatidylglycerol phosphate phosphatase (n-C14:0) | H2O + Phosphatidylglycerophosphate (ditetradecanoyl, n-C14:0) => Phosphatidylglycerol (ditetradecanoyl, n-C14:0) + phosphate | cytosol | 3.1.3.27 | (WP_019081315.1 or YEPO36_RS03495) or (YEPO36_RS09405 or WP_026017844.1) | -
Phosphatidylserine syntase (n-C14:0) | CDP-1,2-ditetradecanoylglycerol + L-serine => CMP + H+ + phosphatidylserine (ditetradecanoyl, n-C14:0) | cytosol | 2.7.8.8 | YEPO36_RS02985 | -
Phosphatidylserine decarboxylase (n-C14:0) | H+ + phosphatidylserine (ditetradecanoyl, n-C14:0) => CO2 + phosphatidylethanolamine (ditetradecanoyl, n-C14:0) | cytosol | 4.1.1.65 | YEPO36_RS20295 | -
stearoyl-1-acylglycerol-3-phosphate O-acyltransferase | 1-octadecanoyl-sn-glycerol 3-phosphate + Stearoyl-CoA (n-C18:0CoA) => CoA + 1,2-dioctadecanoyl-sn-glycerol 3-phosphate | cytosol | 2.3.1.51 | WP_019083868.1 or WP_019079110.1 or YEPO36_RS01415 | -
CDP-diacylglycerol synthetase (n-C18:0) | CTP + H+ + 1,2-dioctadecanoyl-sn-glycerol 3-phosphate => CDP-1,2-dioctadecanoylglycerol + Diphosphate | cytosol | 2.7.7.41 | WP_019078904.1 or YEPO36_RS02810 | -
CDP-Diacylglycerol pyrophostatase (n-C18:0) | CDP-1,2-dioctadecanoylglycerol + H2O => CMP + 2 H+ + 1,2-dioctadecanoyl-sn-glycerol 3-phosphate | cytosol | 3.6.1.26 | YEPO36_RS18730 | -
Phosphatidylglycerol synthase (n-C18:0) | CDP-1,2-dioctadecanoylglycerol + Glycerol 3-phosphate => CMP + H+ + Phosphatidylglycerophosphate (dioctadecanoyl, n-C18:0) | cytosol | 2.7.8.5 | WP_019080796.1 or YEPO36_RS07110 | -
phosphatidylglycerol phosphate phosphatase (n-C18:0) | H2O + Phosphatidylglycerophosphate (dioctadecanoyl, n-C18:0) => Phosphatidylglycerol (dioctadecanoyl, n-C18:0) + phosphate | cytosol | 3.1.3.27 | (YEPO36_RS03495 or WP_019081315.1) or (WP_026017844.1 or YEPO36_RS09405) | -
stearoyl-cardiolipin synthase | 2 Phosphatidylglycerol (dioctadecanoyl, n-C18:0) <=> cardiolipin (tetraoctadecanoyl, n-C18:0) + Glycerol | cytosol | 2.7.8.- | - | -
anteisoheptadecanoyl-cardiolipin synthase | 2 Phosphatidylglycerol (14-methyl-hexadecanoyl, anteiso-C17) <=> cardiolipin (14-methyl-hexadecanoyl, anteiso-C17) + Glycerol | cytosol | 2.7.8.- | - | -
isoheptadecanoyl-cardiolipin synthase | 2 Phosphatidylglycerol (15-methyl-hexadecanoyl, iso-C17) <=> cardiolipin (15-methyl-hexadecanoyl, iso-C17) + Glycerol | cytosol | 2.7.8.- | - | -
Glycerol dehydrogenase | Glycerol + NAD+ => glycerone + H+ + NADH | cytosol | 1.1.1.6 | (YEPO36_RS17615 or WP_011815496.1 or YEPO36_RS05755) or (WP_011815496.1 or YEPO36_RS17615 or YEPO36_RS05755) | -
Glycerol Kinase | ATP + Glycerol => ADP + Glycerol 3-phosphate + H+ | cytosol | 2.7.1.30 | WP_019083879.1 or WP_019080288.1 or YEPO36_RS21850 | -
glycerol-3-phosphate acyltransferase (C12:0) | Dodecanoyl-ACP (n-C12:0ACP) + Glycerol 3-phosphate => 1-acyl-sn-glycerol 3-phosphate(2-) + acyl carrier protein | cytosol | 2.3.1.15 | (YEPO36_RS00110 or WP_005160822.1) or (YEPO36_RS01295 and YEPO36_RS11580) | -
1-tetradecanoyl-sn-glycerol 3-phosphate O-acyltransferase (n-C12:0) | 1-acyl-sn-glycerol 3-phosphate(2-) + Dodecanoyl-ACP (n-C12:0ACP) => acyl carrier protein + 1,2-didodecanoyl-sn-glycerol 3-phosphate | cytosol | 2.3.1.51 | YEPO36_RS01415 or WP_019083868.1 or WP_019079110.1 | -
CDP-diacylglycerol synthetase (n-C12:0) | CTP + H+ + 1,2-didodecanoyl-sn-glycerol 3-phosphate => CDP-1,2-didodecanoylglycerol + Diphosphate | cytosol | 2.7.7.41 | WP_019078904.1 or YEPO36_RS02810 | -
CDP-Diacylglycerol pyrophostatase (n-C12:0) | CDP-1,2-didodecanoylglycerol + H2O => CMP + 2 H+ + 1,2-didodecanoyl-sn-glycerol 3-phosphate | cytosol | 3.6.1.26 | YEPO36_RS18730 | -
Phosphatidylglycerol synthase (n-C12:0) | CDP-1,2-didodecanoylglycerol + Glycerol 3-phosphate => CMP + H+ + Phosphatidylglycerophosphate (didodecanoyl, n-C12:0) | cytosol | 2.7.8.5 | YEPO36_RS07110 or WP_019080796.1 | -
phosphatidylglycerol phosphate phosphatase (n-C14:0) | H2O + Phosphatidylglycerophosphate (didodecanoyl, n-C12:0) => Phosphatidylglycerol (didodecanoyl, n-C12:0) + phosphate | cytosol | 3.1.3.27 | (YEPO36_RS03495 or WP_019081315.1) or (WP_026017844.1 or YEPO36_RS09405) | -
Phosphatidylserine syntase (n-C12:0) | CDP-1,2-didodecanoylglycerol + L-serine => CMP + H+ + phosphatidylserine (didodecanoyl, n-C12:0) | cytosol | 2.7.8.8 | YEPO36_RS02985 | -
Phosphatidylserine decarboxylase (n-C12:0) | H+ + phosphatidylserine (didodecanoyl, n-C12:0) => CO2 + phosphatidylethanolamine (didodecanoyl, n-C12:0) | cytosol | 4.1.1.65 | YEPO36_RS20295 | -
Lysophospholipase L1 (2-acylglycerophosphotidate, n-C12:0) | 1-acyl-sn-glycerol 3-phosphate(2-) + H2O => laurate + Glycerol 3-phosphate + H+ | cytosol | 3.1.1.5 | WP_019084341.1 or YEPO36_RS21065 | -
glycerol-3-phosphate acyltransferase (C14:0) | Glycerol 3-phosphate + Myristoyl-ACP (n-C14:0ACP) => 1-tetradecanoyl-sn-glycerol 3-phosphate + acyl carrier protein | cytosol | 2.3.1.15 | (YEPO36_RS00110 or WP_005160822.1) or (YEPO36_RS11580 and YEPO36_RS01295) | -
1-tetradecanoyl-sn-glycerol 3-phosphate O-acyltransferase (n-C14:0) | 1-tetradecanoyl-sn-glycerol 3-phosphate + Myristoyl-ACP (n-C14:0ACP) => acyl carrier protein + 1,2-ditetradecanoyl-sn-glycerol 3-phosphate | cytosol | 2.3.1.51 | YEPO36_RS01415 or WP_019083868.1 or WP_019079110.1 | -
Lysophospholipase L1 (2-acylglycerophosphotidate, n-C14:0) | 1-tetradecanoyl-sn-glycerol 3-phosphate + H2O => Glycerol 3-phosphate + H+ + tetradecanoate (n-C14:0) | cytosol | 3.1.1.5 | YEPO36_RS21065 or WP_019084341.1 | -
glycerol-3-phosphate acyltransferase (C14:1) | Glycerol 3-phosphate + cis-tetradec-7-enoyl-[acyl-carrier protein] (n-C14:1) => 1-tetradec-7-enoyl-sn-glycerol 3-phosphate + acyl carrier protein | cytosol | 2.3.1.15 | (WP_005160822.1 or YEPO36_RS00110) or (YEPO36_RS11580 and YEPO36_RS01295) | -
1-tetradec-7-enoyl-sn-glycerol 3-phosphate O-acyltransferase (n-C14:1) | 1-tetradec-7-enoyl-sn-glycerol 3-phosphate + cis-tetradec-7-enoyl-[acyl-carrier protein] (n-C14:1) => acyl carrier protein + 1,2-ditetradec-7-enoyl-sn-glycerol 3-phosphate | cytosol | 2.3.1.51 | YEPO36_RS01415 or WP_019083868.1 or WP_019079110.1 | -
CDP-diacylglycerol synthetase (n-C14:1) | CTP + H+ + 1,2-ditetradec-7-enoyl-sn-glycerol 3-phosphate => CDP-1,2-ditetradec-7-enoylglycerol + Diphosphate | cytosol | 2.7.7.41 | WP_019078904.1 or YEPO36_RS02810 | -
CDP-Diacylglycerol pyrophostatase (n-C14:1) | CDP-1,2-ditetradec-7-enoylglycerol + H2O => CMP + 2 H+ + 1,2-ditetradec-7-enoyl-sn-glycerol 3-phosphate | cytosol | 3.6.1.26 | YEPO36_RS18730 | -
Phosphatidylglycerol synthase (n-C14:1) | CDP-1,2-ditetradec-7-enoylglycerol + Glycerol 3-phosphate => CMP + H+ + Phosphatidylglycerophosphate (ditetradec-7-enoyl, n-C14:1) | cytosol | 2.7.8.5 | YEPO36_RS07110 or WP_019080796.1 | -
phosphatidylglycerol phosphate phosphatase (n-C14:1) | H2O + Phosphatidylglycerophosphate (ditetradec-7-enoyl, n-C14:1) => Phosphatidylglycerol (ditetradec-7-enoyl, n-C14:1) + phosphate | cytosol | 3.1.3.27 | (WP_019081315.1 or YEPO36_RS03495) or (YEPO36_RS09405 or WP_026017844.1) | -
Phosphatidylserine syntase (n-C14:1) | CDP-1,2-ditetradec-7-enoylglycerol + L-serine => CMP + H+ + phosphatidylserine (ditetradec-7-enoyl, n-C14:1) | cytosol | 2.7.8.8 | YEPO36_RS02985 | -
Phosphatidylserine decarboxylase (n-C14:1) | H+ + phosphatidylserine (ditetradec-7-enoyl, n-C14:1) => CO2 + phosphatidylethanolamine (ditetradec-7-enoyl, n-C14:1) | cytosol | 4.1.1.65 | YEPO36_RS20295 | -
Lysophospholipase L1 (2-acylglycerophosphotidate, n-C14:1) | 1-tetradec-7-enoyl-sn-glycerol 3-phosphate + H2O => Glycerol 3-phosphate + H+ + tetradecenoate (n-C14:1) | cytosol | 3.1.1.5 | WP_019084341.1 or YEPO36_RS21065 | -
glycerol-3-phosphate acyltransferase (C16:0) | Glycerol 3-phosphate + Palmitoyl-ACP (n-C16:0ACP) => 1-hexadecanoyl-sn-glycerol 3-phosphate + acyl carrier protein | cytosol | 2.3.1.15 | (WP_005160822.1 or YEPO36_RS00110) or (YEPO36_RS01295 and YEPO36_RS11580) | -
palmitoyl-1-acylglycerol-3-phosphate O-acyltransferase | 1-hexadecanoyl-sn-glycerol 3-phosphate + Palmitoyl-CoA (n-C16:0CoA) => CoA + 1,2-dihexadecanoyl-sn-glycerol 3-phosphate | cytosol | 2.3.1.51 | WP_019079110.1 or WP_019083868.1 or YEPO36_RS01415 | -
CDP-diacylglycerol synthetase (n-C16:0) | CTP + H+ + 1,2-dihexadecanoyl-sn-glycerol 3-phosphate => CDP-1,2-dihexadecanoylglycerol + Diphosphate | cytosol | 2.7.7.41 | WP_019078904.1 or YEPO36_RS02810 | -
CDP-Diacylglycerol pyrophostatase (n-C16:0) | CDP-1,2-dihexadecanoylglycerol + H2O => CMP + 2 H+ + 1,2-dihexadecanoyl-sn-glycerol 3-phosphate | cytosol | 3.6.1.26 | YEPO36_RS18730 | -
Phosphatidylglycerol synthase (n-C16:0) | CDP-1,2-dihexadecanoylglycerol + Glycerol 3-phosphate => CMP + H+ + Phosphatidylglycerophosphate (dihexadecanoyl, n-C16:0) | cytosol | 2.7.8.5 | YEPO36_RS07110 or WP_019080796.1 | -
phosphatidylglycerol phosphate phosphatase (n-C16:0) | H2O + Phosphatidylglycerophosphate (dihexadecanoyl, n-C16:0) => Phosphatidylglycerol (dihexadecanoyl, n-C16:0) + phosphate | cytosol | 3.1.3.27 | (YEPO36_RS03495 or WP_019081315.1) or (WP_026017844.1 or YEPO36_RS09405) | -
Phosphatidylserine syntase (n-C16:0) | CDP-1,2-dihexadecanoylglycerol + L-serine => CMP + H+ + phosphatidylserine (dihexadecanoyl, n-C16:0) | cytosol | 2.7.8.8 | YEPO36_RS02985 | -
Phosphatidylserine decarboxylase (n-C16:0) | H+ + phosphatidylserine (dihexadecanoyl, n-C16:0) => CO2 + phosphatidylethanolamine (dihexadecanoyl, n-C16:0) | cytosol | 4.1.1.65 | YEPO36_RS20295 | -
1-hexadecanoyl-sn-glycerol 3-phosphate O-acyltransferase (n-C16:0) | 1-hexadecanoyl-sn-glycerol 3-phosphate + Palmitoyl-ACP (n-C16:0ACP) => acyl carrier protein + 1,2-dihexadecanoyl-sn-glycerol 3-phosphate | cytosol | 2.3.1.51 | YEPO36_RS01415 or WP_019079110.1 or WP_019083868.1 | -
Lysophospholipase L1 (2-acylglycerophosphotidate, n-C16:0) | 1-hexadecanoyl-sn-glycerol 3-phosphate + H2O => Glycerol 3-phosphate + H+ + Hexadecanoate (n-C16:0) | cytosol | 3.1.1.5 | YEPO36_RS21065 or WP_019084341.1 | -
glycerol-3-phosphate acyltransferase (C16:1) | Glycerol 3-phosphate + cis-hexadec-9-enoyl-[acyl-carrier protein] (n-C16:1) => 1-hexadec-9-enoyl-sn-glycerol 3-phosphate + acyl carrier protein | cytosol | 2.3.1.15 | (WP_005160822.1 or YEPO36_RS00110) or (YEPO36_RS01295 and YEPO36_RS11580) | -
1-hexadec-7-enoyl-sn-glycerol 3-phosphate O-acyltransferase (n-C16:1) | 1-hexadec-9-enoyl-sn-glycerol 3-phosphate + cis-hexadec-9-enoyl-[acyl-carrier protein] (n-C16:1) => acyl carrier protein + 1,2-dihexadec-9-enoyl-sn-glycerol 3-phosphate | cytosol | 2.3.1.51 | WP_019083868.1 or WP_019079110.1 or YEPO36_RS01415 | -
CDP-diacylglycerol synthetase (n-C16:1) | CTP + H+ + 1,2-dihexadec-9-enoyl-sn-glycerol 3-phosphate => CDP-1,2-dihexadec-9-enoylglycerol + Diphosphate | cytosol | 2.7.7.41 | WP_019078904.1 or YEPO36_RS02810 | -
CDP-Diacylglycerol pyrophostatase (n-C16:1) | CDP-1,2-dihexadec-9-enoylglycerol + H2O => CMP + 2 H+ + 1,2-dihexadec-9-enoyl-sn-glycerol 3-phosphate | cytosol | 3.6.1.26 | YEPO36_RS18730 | -
Phosphatidylglycerol synthase (n-C16:1) | CDP-1,2-dihexadec-9-enoylglycerol + Glycerol 3-phosphate => CMP + H+ + Phosphatidylglycerophosphate (dihexadec-9-enoyl, n-C16:1) | cytosol | 2.7.8.5 | WP_019080796.1 or YEPO36_RS07110 | -
phosphatidylglycerol phosphate phosphatase (n-C16:1) | H2O + Phosphatidylglycerophosphate (dihexadec-9-enoyl, n-C16:1) => Phosphatidylglycerol (dihexadec-9-enoyl, n-C16:1) + phosphate | cytosol | 3.1.3.27 | (WP_019081315.1 or YEPO36_RS03495) or (YEPO36_RS09405 or WP_026017844.1) | -
Phosphatidylserine syntase (n-C16:1) | CDP-1,2-dihexadec-9-enoylglycerol + L-serine => CMP + H+ + phosphatidylserine (dihexadec-9-enoyl, n-C16:1) | cytosol | 2.7.8.8 | YEPO36_RS02985 | -
Phosphatidylserine decarboxylase (n-C16:1) | H+ + phosphatidylserine (dihexadec-9-enoyl, n-C16:1) => CO2 + phosphatidylethanolamine (dihexadec-9enoyl, n-C16:1) | cytosol | 4.1.1.65 | YEPO36_RS20295 | -
Lysophospholipase L1 (2-acylglycerophosphotidate, n-C16:1) | 1-hexadec-9-enoyl-sn-glycerol 3-phosphate + H2O => Glycerol 3-phosphate + H+ + Hexadecenoate (n-C16:1) | cytosol | 3.1.1.5 | WP_019084341.1 or YEPO36_RS21065 | -
glycerol-3-phosphate acyltransferase (C18:0) | Glycerol 3-phosphate + Octadecanoyl-ACP (n-C18:0ACP) => 1-octadecanoyl-sn-glycerol 3-phosphate + acyl carrier protein | cytosol | 2.3.1.15 | (WP_005160822.1 or YEPO36_RS00110) or (YEPO36_RS01295 and YEPO36_RS11580) | -
1-octadecanoyl-sn-glycerol 3-phosphate O-acyltransferase (n-C18:0) | 1-octadecanoyl-sn-glycerol 3-phosphate + Octadecanoyl-ACP (n-C18:0ACP) => acyl carrier protein + 1,2-dioctadecanoyl-sn-glycerol 3-phosphate | cytosol | 2.3.1.51 | WP_019079110.1 or WP_019083868.1 or YEPO36_RS01415 | -
Lysophospholipase L1 (2-acylglycerophosphotidate, n-C18:0) | 1-octadecanoyl-sn-glycerol 3-phosphate + H2O => Glycerol 3-phosphate + H+ + octadecanoate (n-C18:0) | cytosol | 3.1.1.5 | YEPO36_RS21065 or WP_019084341.1 | -
glycerol-3-phosphate acyltransferase (C18:1) | Glycerol 3-phosphate + cis-octadec-11-enoyl-[acyl-carrier protein] (n-C18:1) => 1-octadec-11-enoyl-sn-glycerol 3-phosphate + acyl carrier protein | cytosol | 2.3.1.15 | (WP_005160822.1 or YEPO36_RS00110) or (YEPO36_RS01295 and YEPO36_RS11580) | -
1-octadec-7-enoyl-sn-glycerol 3-phosphate O-acyltransferase (n-C18:1) | 1-octadec-11-enoyl-sn-glycerol 3-phosphate + cis-octadec-11-enoyl-[acyl-carrier protein] (n-C18:1) => acyl carrier protein + 1,2-dioctadec-11-enoyl-sn-glycerol 3-phosphate | cytosol | 2.3.1.51 | YEPO36_RS01415 or WP_019083868.1 or WP_019079110.1 | -
CDP-diacylglycerol synthetase (n-C18:1) | CTP + H+ + 1,2-dioctadec-11-enoyl-sn-glycerol 3-phosphate => CDP-1,2-dioctadec-11-enoylglycerol + Diphosphate | cytosol | 2.7.7.41 | YEPO36_RS02810 or WP_019078904.1 | -
CDP-Diacylglycerol pyrophostatase (n-C18:1) | CDP-1,2-dioctadec-11-enoylglycerol + H2O => CMP + 2 H+ + 1,2-dioctadec-11-enoyl-sn-glycerol 3-phosphate | cytosol | 3.6.1.26 | YEPO36_RS18730 | -
Phosphatidylglycerol synthase (n-C18:1) | CDP-1,2-dioctadec-11-enoylglycerol + Glycerol 3-phosphate => CMP + H+ + Phosphatidylglycerophosphate (dioctadec-11-enoyl, n-C18:1) | cytosol | 2.7.8.5 | YEPO36_RS07110 or WP_019080796.1 | -
phosphatidylglycerol phosphate phosphatase (n-C18:1) | H2O + Phosphatidylglycerophosphate (dioctadec-11-enoyl, n-C18:1) => Phosphatidylglycerol (dioctadec-11-enoyl, n-C18:1) + phosphate | cytosol | 3.1.3.27 | (YEPO36_RS03495 or WP_019081315.1) or (YEPO36_RS09405 or WP_026017844.1) | -
Phosphatidylserine syntase (n-C18:1) | CDP-1,2-dioctadec-11-enoylglycerol + L-serine => CMP + H+ + phosphatidylserine (dioctadec-11-enoyl, n-C18:1) | cytosol | 2.7.8.8 | YEPO36_RS02985 | -
Phosphatidylserine decarboxylase (n-C18:1) | H+ + phosphatidylserine (dioctadec-11-enoyl, n-C18:1) => CO2 + phosphatidylethanolamine (dioctadec-11-enoyl, n-C18:1) | cytosol | 4.1.1.65 | YEPO36_RS20295 | -
Lysophospholipase L1 (2-acylglycerophosphotidate, n-C18:1) | 1-octadec-11-enoyl-sn-glycerol 3-phosphate + H2O => Glycerol 3-phosphate + H+ + octadecenoate (n-C18:1) | cytosol | 3.1.1.5 | YEPO36_RS21065 or WP_019084341.1 | -
anteisopentadecanoyl-glycerol-3-phosphate O-acyltransferase | fa4coa,Anteiso-C15:0 CoA Anteisopentadecanoyl-CoA + Glycerol 3-phosphate + H+ => 1-anteisopentadecanoyl-sn-glycerol 3-phosphate (12-methyl-tetradecanoyl, anteiso-C15) + CoA | cytosol | 2.3.1.15 | (WP_005160822.1 or YEPO36_RS00110) or (YEPO36_RS11580 and YEPO36_RS01295) | -
anteisopentadecanoyl-1-acylglycerol-3-phosphate O-acyltransferase | 1-anteisopentadecanoyl-sn-glycerol 3-phosphate (12-methyl-tetradecanoyl, anteiso-C15) + fa4coa,Anteiso-C15:0 CoA Anteisopentadecanoyl-CoA => CoA + H+ + 1,2-dianteisopentadecanoyl-sn-glycerol 3-phosphate (12-methyl-tetradecanoyl, anteiso-C15) | cytosol | 2.3.1.51 | WP_019079110.1 or WP_019083868.1 or YEPO36_RS01415 | -
anteisopentadecanoyl-phosphatidate cytidylyltransferase | CTP + H+ + 1,2-dianteisopentadecanoyl-sn-glycerol 3-phosphate (12-methyl-tetradecanoyl, anteiso-C15) => CDP-1,2-dianteisopentadecanoylglycerol (12-methyl-tetradecanoyl, anteiso-C15) + Diphosphate | cytosol | 2.7.7.41 | YEPO36_RS02810 or WP_019078904.1 | -
anteisopentadecanoyl-CDPdiacylglycerolsn-glycerol-3-phosphate 3-phosphatidyltransferase | CDP-1,2-dianteisopentadecanoylglycerol (12-methyl-tetradecanoyl, anteiso-C15) + Glycerol 3-phosphate => CMP + H+ + Phosphatidylglycerophosphate (12-methyl-tetradecanoyl, anteiso-C15) | cytosol | 2.7.8.5 | WP_019080796.1 or YEPO36_RS07110 | -
anteisopentadecanoyl-Phosphatidylglycerophosphate phosphohydrolase | H2O + Phosphatidylglycerophosphate (12-methyl-tetradecanoyl, anteiso-C15) => Phosphatidylglycerol (12-methyl-tetradecanoyl, anteiso-C15) + phosphate | cytosol | 3.1.3.27 | (WP_019081315.1 or YEPO36_RS03495) or (YEPO36_RS09405 or WP_026017844.1) | -
anteisopentadecanoyl-CDPdiacylglycerol-serine O-phosphatidyltransferase | CDP-1,2-dianteisopentadecanoylglycerol (12-methyl-tetradecanoyl, anteiso-C15) + L-serine => CMP + H+ + Phosphatidylserine (12-methyl-tetradecanoyl, anteiso-C15) | cytosol | 2.7.8.8 | YEPO36_RS02985 | -
anteisopentadecanoyl-phosphatidylserine decarboxylase | H+ + Phosphatidylserine (12-methyl-tetradecanoyl, anteiso-C15) => CO2 + Phosphatidylethanolamine (12-methyl-tetradecanoyl, anteiso-C15) | cytosol | 4.1.1.65 | YEPO36_RS20295 | -
anteisoheptadecanoyl-glycerol-3-phosphate O-acyltransferase | fa12coa,Anteiso-C17:0 CoA Anteisoheptadecanoyl-CoA + Glycerol 3-phosphate => 1-anteisoheptadecanoyl-sn-glycerol 3-phosphate (14-methyl-hexadecanoyl, anteiso-C17) + CoA | cytosol | 2.3.1.15 | (WP_005160822.1 or YEPO36_RS00110) or (YEPO36_RS01295 and YEPO36_RS11580) | -
anteisoheptadecanoyl-1-acylglycerol-3-phosphate O-acyltransferase | 1-anteisoheptadecanoyl-sn-glycerol 3-phosphate (14-methyl-hexadecanoyl, anteiso-C17) + fa12coa,Anteiso-C17:0 CoA Anteisoheptadecanoyl-CoA => CoA + 1,2-dianteisoheptadecanoyl-sn-glycerol 3-phosphate (14-methyl-hexadecanoyl, anteiso-C17) | cytosol | 2.3.1.51 | YEPO36_RS01415 or WP_019079110.1 or WP_019083868.1 | -
anteisoheptadecanoyl-phosphatidate cytidylyltransferase | CTP + H+ + 1,2-dianteisoheptadecanoyl-sn-glycerol 3-phosphate (14-methyl-hexadecanoyl, anteiso-C17) => CDP-1,2-dianteisoheptadecanoylglycerol (14-methyl-hexadecanoyl, anteiso-C17) + Diphosphate | cytosol | 2.7.7.41 | WP_019078904.1 or YEPO36_RS02810 | -
anteisoheptadecanoyl-CDPdiacylglycerolsn-glycerol-3-phosphate 3-phosphatidyltransferase | CDP-1,2-dianteisoheptadecanoylglycerol (14-methyl-hexadecanoyl, anteiso-C17) + Glycerol 3-phosphate => CMP + H+ + Phosphatidylglycerophosphate (14-methyl-hexadecanoyl, anteiso-C17) | cytosol | 2.7.8.5 | WP_019080796.1 or YEPO36_RS07110 | -
anteisoheptadecanoyl-Phosphatidylglycerophosphate phosphohydrolase | H2O + Phosphatidylglycerophosphate (14-methyl-hexadecanoyl, anteiso-C17) => Phosphatidylglycerol (14-methyl-hexadecanoyl, anteiso-C17) + phosphate | cytosol | 3.1.3.27 | (YEPO36_RS03495 or WP_019081315.1) or (YEPO36_RS09405 or WP_026017844.1) | -
anteisoheptadecanoyl-CDPdiacylglycerol-serine O-phosphatidyltransferase | CDP-1,2-dianteisoheptadecanoylglycerol (14-methyl-hexadecanoyl, anteiso-C17) + L-serine => CMP + H+ + Phosphatidylserine (14-methyl-hexadecanoyl, anteiso-C17) | cytosol | 2.7.8.8 | YEPO36_RS02985 | -
anteisoheptadecanoyl-phosphatidylserine decarboxylase | H+ + Phosphatidylserine (14-methyl-hexadecanoyl, anteiso-C17) => CO2 + Phosphatidylethanolamine (14-methyl-hexadecanoyl, anteiso-C17) | cytosol | 4.1.1.65 | YEPO36_RS20295 | -
isotetradecanoyl-glycerol-3-phosphate O-acyltransferase | Glycerol 3-phosphate + H+ + fa1coa,Iso-C14:0 CoA Isotetradecanoyl-CoA => 1-isotetradecanoyl-sn-glycerol 3-phosphate (12-methyl-tridecanoyl, iso-C14) + CoA | cytosol | 2.3.1.15 | (WP_005160822.1 or YEPO36_RS00110) or (YEPO36_RS01295 and YEPO36_RS11580) | -
isotetradecanoyl-1-acylglycerol-3-phosphate O-acyltransferase | 1-isotetradecanoyl-sn-glycerol 3-phosphate (12-methyl-tridecanoyl, iso-C14) + fa1coa,Iso-C14:0 CoA Isotetradecanoyl-CoA => CoA + H+ + 1,2-diisotetradecanoyl-sn-glycerol 3-phosphate (12-methyl-tridecanoyl, iso-C14) | cytosol | 2.3.1.51 | YEPO36_RS01415 or WP_019083868.1 or WP_019079110.1 | -

Subsystem: Glycerophospholipid metabolism